testNP (npalominos/unidad-de-investigacion-1): Methionine Metabolism
Organism: Pseudomonas syringae
7 reactions.
The model file names no subsystems; reactions are grouped by the subsystem or pathway that their identifiers have in BiGG, VMH, KEGG or MetaCyc, so a group may be only a fragment of its pathway.

1. homoserine O trans acetylase (HSERTA), EC 2.3.1.31
   O Acetyl L homoserine + Coenzyme_A <-> Acetyl_CoA + L_Homoserine  (cytosol)

2. methionine adenosyltransferase (METAT), EC 2.5.1.6
   S Adenosyl L methionine + Phosphate + Diphosphate -> ATP + H2O + L_Methionine  (cytosol)

3. methionine g lyase (METGL), EC 4.4.1.11
   2_Oxobutanoate + Methanethiol + Ammonium -> H2O + L_Methionine  (cytosol)

4. O succinylhomoserine lyase H2S (SHSL2r), EC 2.5.1.-, 2.5.1.48
   H + L_Homocysteine + Succinate <-> Hydrogen_sulfide + O Succinyl L homoserine  (cytosol)

5. O succinylhomoserine lyase elimination reversible (SHSL4r), EC 2.5.1.48, 4.2.99.9, 4.3.1
   2_Oxobutanoate + H + Ammonium + Succinate <-> H2O + O Succinyl L homoserine  (cytosol)

6. cystathionine b lyase (CYSTL), EC 4.4.1.8
   L_Homocysteine + Ammonium + Pyruvate -> L_Cystathionine + H2O  (cytosol)

7. O succinylhomoserine lyase L cysteine (SHSL1), EC 2.5.1.48
   L_Cystathionine + H + Succinate -> L_Cysteine + O Succinyl L homoserine  (cytosol)